Lactobacillus casei strain Lbs2 (Tjmoutinho/Lactobacillus): Fructose and mannose metabolism
Organism: Lacticaseibacillus casei
5 reactions and 8 genes.
The model file names no subsystems; reactions are grouped by the subsystem or pathway that their identifiers have in BiGG, VMH, KEGG or MetaCyc, so a group may be only a fragment of its pathway.

1. ATP:6-deoxy-L-galactose 1-phosphotransferase (rxn02262_c), EC 2.7.1.52
   ATP + L-Fucose <=> ADP + H+ + L-Fucose 1-phosphate  (cytosol)
   Genes: 1582__SBML_DOT!SBML_DOT__peg_._700

2. ATP:D-fructose 1-phosphotransferase (rxn00627_c), EC 2.7.1.3
   ATP + D-Fructose <=> ADP + H+ + D-fructose-1-phosphate  (cytosol)
   Genes: 1582__SBML_DOT!SBML_DOT__peg_._456 or 1582__SBML_DOT!SBML_DOT__peg_._584

3. ATP:D-fructose-1-phosphate 6-phosphotransferase (rxn01492_c), EC 2.7.1.56
   ATP + D-fructose-1-phosphate <=> ADP + H+ + D-fructose-1,6-bisphosphate  (cytosol)
   Genes: (1582__SBML_DOT!SBML_DOT__peg_._1530 and 1582__SBML_DOT!SBML_DOT__peg_._700) or (1582__SBML_DOT!SBML_DOT__peg_._1536 or 1582__SBML_DOT!SBML_DOT__peg_._1537)

4. D-Fructose 1-phosphate D-glyceraldehyde-3-phosphate-lyase (rxn01870_c), EC 4.1.2.13
   D-fructose-1-phosphate <=> Glycerone-phosphate + D-Glyceraldehyde  (cytosol)
   Genes: 1582__SBML_DOT!SBML_DOT__peg_._3349

5. L-Rhamnulose-1-phosphate lactaldehyde-lyase (rxn01621_c), EC 4.1.2.19
   L-Rhamnulose 1-phosphate <=> Glycerone-phosphate + L-Lactaldehyde  (cytosol)
   Genes: 1582__SBML_DOT!SBML_DOT__peg_._1207